AGORA2 Enterococcus faecalis ERV85: Purine catabolism
Organism: Enterococcus faecalis ERV85
22 reactions and 29 genes.

- 5-amino-1-(5-phospho-D-ribosyl)imidazole-4-carboxylate + H+ → 5-amino-1-(5-phospho-D-ribosyl)imidazole + CO2 in the cytosol. 5aizc decarboxylase (EC 4.1.1.21), encoded by ((HMPREF1342_RS16460 or HMPREF1342_RS12575) and HMPREF1342_RS16465) or (HMPREF1342_RS12575 or HMPREF1342_RS16460) or HMPREF1342_RS16465 or WP_002355450.1.
- 5-Hydroxyisourate + H2O ⇌ 5-Hydroxy-2-oxo-4-ureido-2,5-dihydro-1H-imidazole-5-carboxylate + H+ in the cytosol. 5-Hydroxyisourate amidohydrolase, encoded by WP_002357412.1 or HMPREF1342_RS16135.
- 5-Hydroxy-2-oxo-4-ureido-2,5-dihydro-1H-imidazole-5-carboxylate + H+ → Allantoin + CO2 in the cytosol. 2-oxo-4-hydroxy-4-carboxy-5-ureidoimidazoline decarboxylase (EC 4.1.1.97), encoded by WP_002355939.1.
- Allantoin + H2O → allantoate + H+ in the cytosol. allantoinase (EC 3.5.2.5), encoded by HMPREF1342_RS14625.
- Adenosine + H2O + H+ → Inosine + Ammonium in the cytosol. Adenosine Deaminase (EC 3.5.4.4), encoded by WP_002356163.1 or HMPREF1342_RS08065.
- Inosine + phosphate ⇌ Hypoxanthine + alpha-D-Ribose 1-phosphate in the cytosol. Purine-Nucleoside Phosphorylase (Inosine) (EC 2.4.2.1, 2.4.2.15), encoded by (HMPREF1342_RS08005 or HMPREF1342_RS08010) or (WP_002356180.1 or WP_002359338.1).
- Deoxyinosine + phosphate ⇌ 2-Deoxy-D-ribose 1-phosphate + Hypoxanthine in the cytosol. Purine-Nucleoside Phosphorylase (Deoxyinosine) (EC 2.4.2.1, 2.4.2.4), encoded by (HMPREF1342_RS08010 or HMPREF1342_RS08005) or (WP_002359338.1 or WP_002356180.1).
- 2-deoxyadenosine + phosphate ⇌ 2-Deoxy-D-ribose 1-phosphate + Adenine in the cytosol. Purine-Nucleoside Phosphorylase (Deoxyadenosine) (EC 2.4.2.1), encoded by (HMPREF1342_RS08010 or HMPREF1342_RS08005) or (WP_002356180.1 or WP_002359338.1).
- Deoxyguanosine + phosphate ⇌ 2-Deoxy-D-ribose 1-phosphate + Guanine in the cytosol. Purine-Nucleoside Phosphorylase (Deoxyguanosine) (EC 2.4.2.1, 2.4.2.4), encoded by (HMPREF1342_RS08005 or HMPREF1342_RS08010) or (WP_002359338.1 or WP_002356180.1).
- Guanine + H2O + H+ → Ammonium + Xanthine in the cytosol. Guanine Deaminase (EC 3.5.4.3), encoded by WP_002380594.1 or (WP_002356163.1 or HMPREF1342_RS08065).
- H2O + Xanthine ⇌ 5-Ureido-4-imidazole carboxylate + H+ in the cytosol. Xanthine hydrolysis, encoded by HMPREF1342_RS06830 or HMPREF1342_RS14690.
- 5-Ureido-4-imidazole carboxylate + H2O + 2 H+ ⇌ 4-Amino-5-imidazolecarboxylic acid + CO2 + Ammonium in the cytosol. 5-Ureido-4-imidazole carboxylate hydrolase, encoded by WP_002383005.1 or HMPREF1342_RS13515.
- 5-Phospho-alpha-D-ribose 1-diphosphate + Xanthine → Diphosphate + Xanthosine 5-phosphate in the cytosol. xanthine phosphoribosyltransferase (EC 2.4.2.22, 2.4.2.8), encoded by (WP_002356260.1 or HMPREF1342_RS07645) or (WP_002356804.1 or HMPREF1342_RS12590).
- Guanosine + phosphate ⇌ Guanine + alpha-D-Ribose 1-phosphate in the cytosol. Purine-Nucleoside Phosphorylase (Guanosine) (EC 2.4.2.1, 2.4.2.15), encoded by (HMPREF1342_RS08010 or HMPREF1342_RS08005) or (WP_002356180.1 or WP_002359338.1).
- Nebularine + phosphate ⇌ Purine + alpha-D-Ribose 1-phosphate in the cytosol. Purine nucleoside:orthophosphate ribosyltransferase, encoded by WP_002356180.1 or WP_002359338.1.
- phosphate + Urate-3-ribonucleoside ⇌ alpha-D-Ribose 1-phosphate + Urate in the cytosol. Urate-3-ribonucleoside:orthophosphate D-ribosyltransferase, encoded by HMPREF1342_RS08055 or WP_010714988.1.
- Adenosine + H2O → Adenine + D-ribose in the cytosol. adenosine hydrolase (EC 3.2.2.8), encoded by HMPREF1342_RS10895.
- N-Formimidoylglycine ⇌ 4-Imidazolone + H2O + H+ in the cytosol. N-Formiminoglycine hydroxylase, encoded by HMPREF1342_RS14690 or HMPREF1342_RS06830.
- H2O + IMP → Inosine + phosphate in the cytosol. 5-Nucleotidase (IMP) (EC 3.1.3.5, 3.1.3.99), encoded by HMPREF1342_RS10375 or WP_002415851.1.
- H2O + Ureidoglycine ⇌ Ammonium + (-)-Ureidoglycolate in the cytosol. Ureidoglycine aminohydrolase (EC 3.5.3.26), encoded by WP_002383005.1 or HMPREF1342_RS13515.
- NAD+ + (-)-Ureidoglycolate → H+ + NADH + Oxalureate in the cytosol. ureidoglycolate dehydrogenase (EC 1.1.1.154), encoded by WP_010773434.1 or WP_010773434.1.
- NADP+ + (-)-Ureidoglycolate ⇌ H+ + NADPH + Oxalureate in the cytosol. (S)-urdglyc[c]:nad[c]P+ oxidoreductase (EC 1.1.1.154), encoded by WP_010773434.1 or WP_010773434.1.